Pathway: RNA degradation - Enterobacteriaceae bacterium FGI 57
KEGG pathway ebf03018
Organism: Enterobacteriaceae bacterium FGI 57 (Prokaryotes > Bacteria > Enterobacteria > unclassified Enterobacteriaceae)
The steps and any description are KEGG's general ones. This genome's genes are matched to them by orthology.
Class: Genetic Information Processing > Folding, sorting and degradation

The correct processing, quality control and turnover of cellular RNA molecules are critical to many aspects in the expression of genetic information. In eukaryotes, two major pathways of mRNA decay exist and both pathways are initiated by poly(A) shortening of the mRNA. In the 5' to 3' pathway, this is followed by decapping which then permits the 5' to 3' exonucleolytic degradation of transcripts. In the 3' to 5' pathway, the exosome, a large multisubunit complex, plays a key role. The exosome exists in archaeal cells, too. In bacteria, endoribonuclease E, a key enzyme involved in RNA decay and processing, organizes a protein complex called degradosome. RNase E or R interacts with the phosphate-dependent exoribonuclease polynucleotide phosphorylase, DEAD-box helicases, and additional factors in the RNA-degrading complex.

Genes
- D782_0890: NTP pyrophosphohydrolase [K08311; EC 3.6.1.-]
- D782_2661: ribonuclease, Rne/Rng family [K08300; EC 3.1.26.12]
- D782_4372: DNA/RNA helicase, superfamily II [K03732; EC 5.6.2.7]
- D782_0935: phosphopyruvate hydratase [K01689; EC 4.2.1.11]
- D782_0546: polyribonucleotide nucleotidyltransferase [K00962; EC 2.7.7.8]
- D782_3047: DNA/RNA helicase, superfamily II [K11927; EC 5.6.2.7]
- D782_4082: RNAse R [K12573; EC 3.1.13.1]
- D782_0548: DNA/RNA helicase, superfamily II [K05592; EC 5.6.2.7]
- D782_1167: ATP-dependent DNA helicase, RecQ family [K03654; EC 5.6.2.4]
- D782_4332: ATP-dependent DNA helicase RecQ [K03654; EC 5.6.2.4]
- D782_4370: transcription termination factor Rho [K03628]
- D782_4434: 6-phosphofructokinase [K00850; EC 2.7.1.11]
- D782_3849: chaperone protein DnaK [K04043]
- D782_4118: chaperonin GroL [K04077; EC 5.6.1.7]
- D782_4089: RNA-binding protein Hfq [K03666]
- D782_1171: polyphosphate kinase 1 [K00937; EC 2.7.4.1]
- D782_3728: poly(A) polymerase [K00970; EC 2.7.7.19]
